One subsystem of 32194617_MC_GEM (izzymgm/SBMLfiles_kbase), a genome-scale metabolic model of an organism or community that the file does not name: 10 reactions and 10 genes.
The model file names no subsystems; reactions are grouped by the subsystem or pathway that their identifiers have in BiGG, VMH, KEGG or MetaCyc, so a group may be only a fragment of its pathway.

1. TetrahydrofolateL glutamate gamma ligase  ADP forming, EC 6.3.2.17
   ATP + L-Glutamate + 5,6,7,8-Tetrahydrofolate ⇌ ADP + H+ + Phosphate + Tetrahydrofolyl Glu 2  (cytosol)
   Genes: SK141_RS08655 or SK141_RS01060

2. Formate-tetrahydrofolate ligase, EC 6.3.4.3
   ATP + Formate + 5,6,7,8-Tetrahydrofolate ⇌ 10-Formyltetrahydrofolate + ADP + Phosphate  (cytosol)
   Genes: SK141_RS03950

3. Methenyltetrahydrofolate cyclohydrolase, EC 1.5.1.15, 3.5.4.9
   H2O + 5,10-Methenyltetrahydrofolate ⇌ 10-Formyltetrahydrofolate + H+  (cytosol)
   Genes: SK141_RS02345

4. Folate reductase, EC 1.5.1.3
   Folate + NADPH ⇌ 7,8-Dihydrofolate + NADP+  (cytosol)
   Genes: SK141_RS07480 or SK141_RS06335

5. 2-amino-4-hydroxy-6-hydroxymethyldihydropteridine diphosphokinase
   2 Amino 4 hydroxy 6 hydroxymethyl 7 8 dihydropteridine + ATP → 2 Amino 4 hydroxy 6 hydroxymethyl 7 8 dihydropteridine diphosphate + AMP + H+  (cytosol)
   Genes: SK141_RS01070

6. Dihydropteroate synthase, EC 2.5.1.15
   2 Amino 4 hydroxy 6 hydroxymethyl 7 8 dihydropteridine diphosphate + 4-Aminobenzoate → Dihydropteroate + Diphosphate  (cytosol)
   Genes: SK141_RS01055

7. Alkaline phosphatase  Dihydroneopterin, EC 3.1.3.1
   2-Amino-4-hydroxy-6-(erythro-1,2,3-trihydroxypropyl)dihydropteridine triphosphate + 3 H2O → Dihydroneopterin + 2 H+ + 3 Phosphate  (cytosol)

8. Glycine Cleavage System, EC 1.4.4.2, 1.8.1.4, 2.1.2.10
   Glycine + NAD+ + 5,6,7,8-Tetrahydrofolate → CO2 + 5,10-Methylenetetrahydrofolate + NADH + Ammonium  (cytosol)
   Genes: SK141_RS04250

9. 5,10-methylenetetrahydrofolate reductase (NADH), EC 1.5.1.20
   2 H+ + 5,10-Methylenetetrahydrofolate + NADH → 5-Methyltetrahydrofolate + NAD+  (cytosol)
   Genes: SK141_RS07500

10. Methylenetetrahydrofolate dehydrogenase (NADP), EC 1.5.1.5
   5,10-Methylenetetrahydrofolate + NADP+ ⇌ 5,10-Methenyltetrahydrofolate + NADPH  (cytosol)
   Genes: SK141_RS02345

Subsystem: Folate Metabolism